Carbon fixation pathways in prokaryotes in Syntrophobacter fumaroxidans (strain DSM 10017 / MPOB)
Subsystem of Path2Models BMID000000140252, a genome-scale metabolic model of Syntrophobacter fumaroxidans (strain DSM 10017 / MPOB). It holds 31 reactions and 122 genes.
The model assigns no subsystems; reactions are grouped by the KEGG pathway of their KEGG reaction, so a group may be only a fragment of its pathway. Arrows are two-way because the pipeline did not curate directions.

- ADP + phosphate + succinyl-CoA(5-) <-> CoA + succinate(2-) + ATP in the intracellular. Succinate:CoA ligase (ADP-forming) (EC 6.2.1.4, 6.2.1.5), encoded by Sfum_1702 or Sfum_1703.
- H(+) + succinate(2-) + FAD <-> H(+) + FADH2 + fumarate(2-) in the intracellular. Succinate:(acceptor) oxidoreductase (EC 1.3.5.1, 1.3.99.1), encoded by Sfum_0173 or Sfum_0174 or Sfum_1445 or Sfum_1998 or Sfum_1999 or Sfum_2000 or Sfum_2103 or Sfum_2104.
- H2O + fumarate(2-) <-> (S)-malate in the intracellular. (S)-malate hydro-lyase (fumarate-forming) (EC 4.2.1.2), encoded by Sfum_2102 or Sfum_2336 or MetaCyc_GH6P_2140_MONOMER.
- H(+) + NADH(2-) + oxaloacetate <-> NAD(+) + (S)-malate in the intracellular. (S)-malate:NAD+ oxidoreductase (EC 1.1.1.299, 1.1.1.37, 1.1.1.38), encoded by Sfum_0460 or MetaCyc_GH6P_468_MONOMER.
- succinyl-CoA(5-) + (S)-malate <-> (S)-malyl-CoA + succinate(2-) in the intracellular. succinyl-CoA:malate CoA-transferase (EC 2.8.3.-), encoded by Sfum_1702 or Sfum_1703.
- H(+) + NADH(2-) + (6R)-5,10-methylenetetrahydrofolate <-> 5-methyltetrahydrofolate(2-) + NAD(+) in the intracellular. 5-methyltetrahydrofolate:NAD+ oxidoreductase (EC 1.5.1.20), encoded by Sfum_3130 or MetaCyc_GH6P_3183_MONOMER.
- H(+) + 5-methyltetrahydrofolate(2-) + corrinoid <-> (6S)-5,6,7,8-tetrahydrofolate + Methyl-Co(III) corrinoid protein in the intracellular. 5-Methyltetrahydrofolate:Corrinoid Co-methyltransferase (EC 2.1.1.-, 2.3.1.169), encoded by Sfum_2563.
- ATP + formate + (6S)-5,6,7,8-tetrahydrofolate <-> 10-formyltetrahydrofolate(2-) + ADP + phosphate in the intracellular. Formate:tetrahydrofolate ligase (ADP-forming) (EC 3.5.4.9, 6.3.4.3), encoded by Sfum_2687 or Sfum_1185 or Sfum_3083 or MetaCyc_GH6P_2735_MONOMER.
- H2O + (6R)-5,10-methenyltetrahydrofolate <-> H(+) + 10-formyltetrahydrofolate(2-) in the intracellular. 5,10-Methenyltetrahydrofolate 5-hydrolase (decyclizing) (EC 3.5.4.9, 6.3.4.3), encoded by Sfum_2686 or MetaCyc_GH6P_2734_MONOMER.
- H(+) + NADH(2-) + acetoacetyl-CoA(4-) <-> (S)-3-hydroxybutanoyl-CoA(4-) + NAD(+) in the intracellular. (S)-3-Hydroxybutanoyl-CoA:NAD+ oxidoreductase (EC 1.1.1.157, 1.1.1.211, 1.1.1.35), encoded by Sfum_3583.
- H2O + crotonoyl-CoA(4-) <-> (S)-3-hydroxybutanoyl-CoA(4-) in the intracellular. (S)-3-Hydroxybutanoyl-CoA hydro-lyase (EC 4.2.1.-, 4.2.1.116, 4.2.1.17, 4.2.1.55), encoded by MetaCyc_GH6P_1424_MONOMER or MetaCyc_GH6P_3639_MONOMER.
- H2O + cis-aconitate(3-) <-> isocitrate(3-) in the intracellular. isocitrate hydro-lyase (cis-aconitate-forming) (EC 4.2.1.3), encoded by Sfum_2106.
- CO(2) + 2-oxoglutarate + NADPH <-> NADP(+) + isocitrate(3-) in the intracellular. Isocitrate:NADP+ oxidoreductase (decarboxylating) (EC 1.1.1.42), encoded by Sfum_3896.
- (6R)-5,10-methylenetetrahydrofolate + NADP(+) <-> (6R)-5,10-methenyltetrahydrofolate + NADPH in the intracellular. 5,10-methylenetetrahydrofolate:NADP+ oxidoreductase (EC 1.5.1.5), encoded by Sfum_2686 or MetaCyc_GH6P_2734_MONOMER.
- formate + NADP(+) <-> CO(2) + NADPH in the intracellular. formate:NADP+ oxidoreductase (EC 1.2.1.2, 1.2.1.43), encoded by Sfum_0035 or Sfum_0036 or Sfum_0037 or Sfum_0822 or Sfum_1273 or Sfum_1274 or Sfum_1275 or Sfum_2706 or Sfum_3509 or Sfum_3510 or Sfum_3511 or MetaCyc_GH6P_38_MONOMER or MetaCyc_GH6P_1304_MONOMER or MetaCyc_GH6P_2754_MONOMER or MetaCyc_GH6P_3565_MONOMER or MetaCyc_GH6P_3566_MONOMER or MetaCyc_GH6P_3567_MONOMER.
- H(+) + CO(2) + reduced ferredoxin + acetyl-CoA(4-) <-> CoA + oxidized ferredoxin + pyruvate in the intracellular. pyruvate:ferredoxin 2-oxidoreductase (CoA-acetylating) (EC 1.2.7.-, 1.2.7.1), encoded by Sfum_0114 or Sfum_0115 or Sfum_0543 or Sfum_0544 or Sfum_2792 or Sfum_2793 or Sfum_2794 or Sfum_2795 or Sfum_0448 or Sfum_0449 or Sfum_2645 or Sfum_2646 or Sfum_2647 or Sfum_2648 or Sfum_3549 or MetaCyc_GH6P_305_MONOMER or MetaCyc_GH6P_553_MONOMER or MetaCyc_GH6P_1195_MONOMER or MetaCyc_GH6P_2843_MONOMER or MetaCyc_GH6P_3193_MONOMER or MetaCyc_GH6P_4135_MONOMER or MetaCyc_GH6P_119_MONOMER or MetaCyc_GH6P_552_MONOMER or MetaCyc_GH6P_2842_MONOMER.
- 2 H(+) + CO(2) + 2 reduced ferredoxin + succinyl-CoA(5-) <-> CoA + 2 oxidized ferredoxin + 2-oxoglutarate in the intracellular. 2-oxoglutarate:ferredoxin oxidoreductase (decarboxylating) (EC 1.2.7.3), encoded by Sfum_0015 or Sfum_0016 or Sfum_0017 or Sfum_0018 or Sfum_0299 or Sfum_0300 or Sfum_0301 or Sfum_0302 or Sfum_1165 or Sfum_1166 or Sfum_1167 or Sfum_1168 or Sfum_3137 or Sfum_3138 or Sfum_3139 or Sfum_2645 or Sfum_3547 or Sfum_3548 or Sfum_3549.
- CO(2) + reduced ferredoxin <-> oxidized ferredoxin + H2O + carbon monoxide(1+) in the intracellular. carbon-monoxide,water:ferredoxin oxidoreductase (EC 1.2.7.4), encoded by Sfum_2565.
- pyruvate + ATP + bicarbonate <-> H(+) + oxaloacetate + ADP + phosphate in the intracellular. Pyruvate:carbon-dioxide ligase (ADP-forming) (EC 6.4.1.1), encoded by Sfum_0677 or MetaCyc_GH6P_687_MONOMER.
- CoA + citrate + ATP <-> acetyl-CoA(4-) + oxaloacetate + ADP + phosphate in the intracellular. acetyl-CoA:oxaloacetate C-acetyltransferase [(pro-S)-carboxymethyl-forming, ADP-phosphorylating] (EC 2.3.3.8, 4.1.3.6), encoded by Sfum_1533 or Sfum_2105 or Sfum_2561.
- diphosphate(3-) + AMP + acetyl-CoA(4-) <-> CoA + acetate + ATP in the intracellular. Acetate:CoA ligase (AMP-forming) (EC 6.2.1.1), encoded by Sfum_0745 or Sfum_3454 or MetaCyc_GH6P_762_MONOMER or MetaCyc_GH6P_3510_MONOMER.
- acetyl phosphate(2-) + ADP <-> acetate + ATP in the intracellular. ATP:acetate phosphotransferase (EC 2.7.2.1, 2.7.2.15), encoded by Sfum_1473 or MetaCyc_GH6P_1503_MONOMER.
- CoA + acetoacetyl-CoA(4-) <-> 2 acetyl-CoA(4-) in the intracellular. Acetyl-CoA:acetyl-CoA C-acetyltransferase (EC 2.3.1.16, 2.3.1.9), encoded by Sfum_2280 or Sfum_3582.
- CoA + acetyl phosphate(2-) <-> acetyl-CoA(4-) + phosphate in the intracellular. acetyl-CoA:phosphate acetyltransferase (EC 2.3.1.8), encoded by Sfum_1472 or MetaCyc_GH6P_1502_MONOMER.
- H(+) + oxaloacetate + phosphate <-> CO(2) + H2O + phosphoenolpyruvate in the intracellular. phosphate:oxaloacetate carboxy-lyase (adding phosphate;phosphoenolpyruvate-forming) (EC 4.1.1.31), encoded by Sfum_0901.
- pyruvate + ATP + phosphate <-> H(+) + diphosphate(3-) + AMP + phosphoenolpyruvate in the intracellular. ATP:pyruvate,phosphate phosphotransferase (EC 2.7.9.1), encoded by Sfum_2063 or Sfum_2562 or MetaCyc_GH6P_2605_MONOMER.
- H2O + pyruvate + ATP <-> 2 H(+) + AMP + phosphoenolpyruvate + phosphate in the intracellular. ATP:pyruvate,water phosphotransferase (EC 2.7.9.2), encoded by Sfum_0630 or Sfum_0634 or Sfum_0649 or Sfum_2666 or Sfum_1475 or Sfum_2959 or MetaCyc_GH6P_3318_MONOMER or MetaCyc_GH6P_640_MONOMER or MetaCyc_GH6P_644_MONOMER or MetaCyc_GH6P_659_MONOMER or MetaCyc_GH6P_2714_MONOMER.
- H2O + cis-aconitate(3-) <-> citrate in the intracellular. citrate hydro-lyase (cis-aconitate-forming) (EC 4.2.1.3, 4.2.1.4), encoded by Sfum_2106 or MetaCyc_GH6P_2144_MONOMER.
- succinyl-CoA(5-) <-> (R)-methylmalonyl-CoA(5-) in the intracellular. (R)-Methylmalonyl-CoA CoA-carbonylmutase (EC 5.4.99.2), encoded by Sfum_0457 or Sfum_0458.
- crotonoyl-CoA(4-) <-> vinylacetyl-CoA(4-) in the intracellular. Vinylacetyl-CoA delta3-delta2-isomerase (EC 5.3.3.3), encoded by Sfum_3141.
- H2O + vinylacetyl-CoA(4-) <-> 4-hydroxybutyryl-CoA(4-) in the intracellular. 4-hydroxybutanoyl-CoA hydro-lyase (EC 4.2.1.120), encoded by Sfum_3141.

Genes: Sfum_0114, Sfum_0115, Sfum_0543, Sfum_0544, Sfum_2792, Sfum_2793, Sfum_2794, Sfum_2795, Sfum_0448, Sfum_0449, Sfum_2645, Sfum_2646, Sfum_2647, Sfum_2648, Sfum_3549, MetaCyc_GH6P_305_MONOMER, MetaCyc_GH6P_553_MONOMER, MetaCyc_GH6P_1195_MONOMER, MetaCyc_GH6P_2843_MONOMER, MetaCyc_GH6P_3193_MONOMER, MetaCyc_GH6P_4135_MONOMER, MetaCyc_GH6P_119_MONOMER, MetaCyc_GH6P_552_MONOMER, MetaCyc_GH6P_2842_MONOMER, Sfum_0745, Sfum_3454, MetaCyc_GH6P_762_MONOMER, MetaCyc_GH6P_3510_MONOMER, Sfum_0015, Sfum_0016, Sfum_0017, Sfum_0018, Sfum_0299, Sfum_0300, Sfum_0301, Sfum_0302, Sfum_1165, Sfum_1166, Sfum_1167, Sfum_1168, Sfum_3137, Sfum_3138, Sfum_3139, Sfum_3547, Sfum_3548, Sfum_1702, Sfum_1703, Sfum_2102, Sfum_2336, MetaCyc_GH6P_2140_MONOMER, Sfum_2106, MetaCyc_GH6P_2144_MONOMER, Sfum_0460, MetaCyc_GH6P_468_MONOMER, Sfum_0677, MetaCyc_GH6P_687_MONOMER, Sfum_2280, Sfum_3582, Sfum_0457, Sfum_0458, Sfum_1472, MetaCyc_GH6P_1502_MONOMER, Sfum_1473, MetaCyc_GH6P_1503_MONOMER, Sfum_3896, Sfum_2063, Sfum_2562, MetaCyc_GH6P_2605_MONOMER, Sfum_0630, Sfum_0634, Sfum_0649, Sfum_2666, Sfum_1475, Sfum_2959, MetaCyc_GH6P_3318_MONOMER, MetaCyc_GH6P_640_MONOMER, MetaCyc_GH6P_644_MONOMER, MetaCyc_GH6P_659_MONOMER, MetaCyc_GH6P_2714_MONOMER, Sfum_3141, Sfum_0173, Sfum_0174, Sfum_1445, Sfum_1998, Sfum_1999, Sfum_2000, Sfum_2103, Sfum_2104, Sfum_3130, MetaCyc_GH6P_3183_MONOMER, Sfum_2686, MetaCyc_GH6P_2734_MONOMER, Sfum_2687, Sfum_1185, Sfum_3083, MetaCyc_GH6P_2735_MONOMER, Sfum_2565, Sfum_3583, Sfum_1533, Sfum_2105, Sfum_2561, Sfum_0901, Sfum_0035, Sfum_0036, Sfum_0037, Sfum_0822, Sfum_1273, Sfum_1274, Sfum_1275, Sfum_2706, Sfum_3509, Sfum_3510, Sfum_3511, MetaCyc_GH6P_38_MONOMER, MetaCyc_GH6P_1304_MONOMER, MetaCyc_GH6P_2754_MONOMER, MetaCyc_GH6P_3565_MONOMER, MetaCyc_GH6P_3566_MONOMER, MetaCyc_GH6P_3567_MONOMER, Sfum_2563, MetaCyc_GH6P_1424_MONOMER, MetaCyc_GH6P_3639_MONOMER